Path2Models BMID000000141720: beta-Alanine metabolism
Organism: Pseudoalteromonas atlantica (strain T6c / ATCC BAA-1087)
8 reactions and 14 genes.
The model assigns no subsystems; reactions are grouped by the KEGG pathway of their KEGG reaction, so a group may be only a fragment of its pathway. Arrows are two-way because the pipeline did not curate directions.

1. 4-aminobutanal:NAD+ 1-oxidoreductase (MNXR337_i), EC 1.2.1.-, 1.2.1.19, 1.2.1.3
   H2O + 4-ammoniobutanal + NAD(+) ⇌ 2 H(+) + NADH(2-) + 4-aminobutanoate  (intracellular)
   Genes: Patl_1874 or Patl_3760

2. 3-Oxopropanoate:NAD+ oxidoreductase (decarboxylating, CoA-acetylating) (MNXR3607_i), EC 1.2.1.-, 1.2.1.18, 1.2.1.27
   CoA + 3-oxopropanoate + NAD(+) ⇌ NADH(2-) + CO(2) + acetyl-CoA(4-)  (intracellular)
   Genes: Patl_0948 or MetaCyc_GHGT_963_MONOMER

3. 3-Oxopropanoate:NADP+ oxidoreductase (decarboxylating, CoA-acetylating) (MNXR5704_i), EC 1.2.1.-, 1.2.1.18
   CO(2) + acetyl-CoA(4-) + NADPH ⇌ CoA + 3-oxopropanoate + NADP(+)  (intracellular)
   Genes: Patl_0948

4. L-aspartate 1-carboxy-lyase (beta-alanine-forming) (MNXR855_i), EC 4.1.1.11, 4.1.1.15
   H(+) + L-aspartate(1-) ⇌ CO(2) + beta-alanine zwitterion  (intracellular)
   Genes: Patl_3931

5. (R)-Pantoate:beta-alanine ligase (AMP-forming) (MNXR4088_i), EC 6.3.2.1
   H(+) + diphosphate(3-) + AMP + (R)-pantothenate ⇌ beta-alanine zwitterion + ATP + (R)-pantoate  (intracellular)
   Genes: Patl_3932 or MetaCyc_GHGT_4004_MONOMER

6. 3-aminopropanal:NAD+ oxidoreductase (MNXR938_i), EC 1.2.1.-, 1.2.1.19, 1.2.1.3, 1.2.1.5, 1.2.1.8
   H2O + 3-ammoniopropanal + NAD(+) ⇌ 2 H(+) + NADH(2-) + beta-alanine zwitterion  (intracellular)
   Genes: Patl_1874 or Patl_3760

7. Propanoyl-CoA:(acceptor) 2,3-oxidoreductase (MNXR55842_i), EC 1.3.8.7, 1.3.99.3
   H(+) + propionyl-CoA(4-) + FAD ⇌ H(+) + FADH2 + acryloyl-CoA(4-)  (intracellular)
   Genes: Patl_1688 or Patl_1812 or Patl_3783

8. 3-Hydroxypropionyl-CoA hydro-lyase (MNXR4458_i), EC 4.2.1.116, 4.2.1.17
   H2O + acryloyl-CoA(4-) ⇌ 3-hydroxypropanoyl-CoA(4-)  (intracellular)
   Genes: Patl_0201 or Patl_0587 or Patl_1370 or Patl_1664